# Nicotinate and nicotinamide metabolism - Klebsiella pneumoniae CG43
KEGG pathway kpi00760
Organism: Klebsiella pneumoniae CG43 (Prokaryotes > Bacteria > Enterobacteria > Klebsiella)
Genes are placed on KEGG's reference pathway by orthology. The organism may not use every step.
Class: Metabolism > Metabolism of cofactors and vitamins

NAD biosynthesis, aspartate => quinolinate => NAD (module M00115, complete in this genome)
Step 1: L-Aspartate => Iminoaspartate. L-Aspartate + Oxygen <=> Iminoaspartate + Hydrogen peroxide (R00481, EC 1.4.3.16). Catalysed by L-aspartate oxidase: D364_14885. Alternatively: L-Aspartate + NAD+ <=> Iminoaspartate + NADH + H+ (R07410, EC 1.4.1.21). Catalysed by aspartate dehydrogenase: D364_17305. Alternatively: L-Aspartate + NADP+ <=> Iminoaspartate + NADPH + H+ (R07407, EC 1.4.1.21). Catalysed by aspartate dehydrogenase: D364_17305.
Step 2: Iminoaspartate => Quinolinate. Quinolinate + 2 H2O + Orthophosphate <=> Iminoaspartate + Glycerone phosphate (R04292, EC 2.5.1.72). Catalysed by quinolinate synthase: D364_03950.
Step 3: Quinolinate => Nicotinate D-ribonucleotide. Nicotinate D-ribonucleotide + Diphosphate + CO2 <=> Quinolinate + 5-Phospho-alpha-D-ribose 1-diphosphate (R03348, EC 2.4.2.19). Catalysed by nicotinate-nucleotide pyrophosphorylase (carboxylating): D364_00515.
Step 4: Nicotinate D-ribonucleotide <=> Deamino-NAD+. ATP + Nicotinate D-ribonucleotide <=> Diphosphate + Deamino-NAD+ (R03005, EC 2.7.7.1, 2.7.7.18). Catalysed by nicotinate-nucleotide adenylyltransferase: D364_03520; HTH-type transcriptional regulator, transcriptional repressor of NAD biosynthesis genes: D364_24720.
Step 5: Deamino-NAD+ => NAD+. ATP + Deamino-NAD+ + Ammonia <=> AMP + Diphosphate + NAD+ (R00189, EC 6.3.1.5). Catalysed by NAD+ synthase: nadE (D364_06365).

Further reactions
* Succinate semialdehyde => Succinate. Succinate semialdehyde + NAD+ + H2O <=> Succinate + NADH + H+ (R00713, EC 1.2.1.16, 1.2.1.24). Catalysed by succinate-semialdehyde dehydrogenase / glutarate-semialdehyde dehydrogenase: gabD (D364_01250), gabD (D364_05265), D364_24325; succinate-semialdehyde dehydrogenase: D364_08355.
* Succinate semialdehyde => Succinate. Succinate semialdehyde + NADP+ + H2O <=> Succinate + NADPH + H+ (R00714, EC 1.2.1.16, 1.2.1.79). Catalysed by succinate-semialdehyde dehydrogenase / glutarate-semialdehyde dehydrogenase: gabD, D364_24325; succinate-semialdehyde dehydrogenase: D364_08355.
* Nicotinate D-ribonucleotide <=> Nicotinate. Nicotinate D-ribonucleotide + Diphosphate + ADP + Orthophosphate <=> Nicotinate + 5-Phospho-alpha-D-ribose 1-diphosphate + ATP + H2O + H+ (R01724, EC 6.3.4.21). Catalysed by nicotinate phosphoribosyltransferase: D364_05040.
* Nicotinate D-ribonucleotide => Nicotinate D-ribonucleoside. Nicotinate D-ribonucleotide + H2O <=> Nicotinate D-ribonucleoside + Orthophosphate (R03346, EC 3.1.3.5). Catalysed by 5'-nucleotidase: D364_03645; 5'/3'-nucleotidase: surE (D364_15835); 5'-nucleotidase / UDP-sugar diphosphatase: ushA (D364_02365).
* Nicotinate D-ribonucleoside <=> Nicotinate. Nicotinate D-ribonucleoside + Orthophosphate <=> Nicotinate + alpha-D-Ribose 1-phosphate + H+ (R02295, EC 2.4.2.1). Catalysed by purine-nucleoside phosphorylase: deoD (D364_24695).
* Deamino-NAD+ => Nicotinate D-ribonucleotide. Deamino-NAD+ + H2O <=> AMP + Nicotinate D-ribonucleotide (R03004, EC 3.6.1.22, 3.6.1.9). Catalysed by NAD+ diphosphatase: nudC (D364_22295); nucleoside triphosphate diphosphatase: mazG (D364_15930).
* Nicotinamide => Nicotinate. Nicotinamide + H2O <=> Nicotinate + Ammonia (R01268, EC 3.5.1.19). Catalysed by nicotinamidase/pyrazinamidase: D364_06235.
* NAD+ => Nicotinamide D-ribonucleotide. NAD+ + H2O <=> AMP + Nicotinamide D-ribonucleotide (R00103, EC 3.6.1.22, 3.6.1.9). Catalysed by NAD+ diphosphatase: nudC; nucleoside triphosphate diphosphatase: mazG.
* Nicotinamide D-ribonucleotide <=> NAD+. ATP + Nicotinamide D-ribonucleotide <=> Diphosphate + NAD+ (R00137, EC 2.7.7.1, 2.7.7.18). Catalysed by nicotinate-nucleotide adenylyltransferase: D364_03520; HTH-type transcriptional regulator, transcriptional repressor of NAD biosynthesis genes: D364_24720.
* NAD+ => NADP+. ATP + NAD+ <=> ADP + NADP+ (R00104, EC 2.7.1.23). Catalysed by NAD+ kinase: ppnK (D364_15075).
* NAD+ <=> NADP+. NADPH + NAD+ <=> NADP+ + NADH (R00112, EC 1.6.1.1). Catalysed by NAD(P) transhydrogenase: D364_21660.
* NAD+ => Nicotinamide. NAD+ + Histone N6-acetyl-L-lysine + H2O <=> Nicotinamide + Histone-L-lysine + O-Acetyl-ADP-ribose + H+ (R10633, EC 2.3.1.286). Catalysed by NAD-dependent protein deacetylase/lipoamidase: D364_05795.
* NAD+ => Nicotinamide. NAD+ + Protein N6-acetyl-L-lysine + H2O <=> Nicotinamide + Protein lysine + O-Acetyl-ADP-ribose + H+ (R10634, EC 2.3.1.286). Catalysed by NAD-dependent protein deacetylase/lipoamidase: D364_05795.
* NAD+ <=> NADP+. NADPH + NAD+ + H+ <=> NADP+ + NADH + H+ (R13176, EC 7.1.1.1). Catalysed by proton-translocating NAD(P)+ transhydrogenase subunit alpha: pntA (D364_07490); proton-translocating NAD(P)+ transhydrogenase subunit beta: pntB (D364_07495).
* Nicotinamide D-ribonucleotide => Nicotinate D-ribonucleotide. Nicotinamide D-ribonucleotide + H2O <=> Nicotinate D-ribonucleotide + Ammonia (R02322, EC 3.5.1.42). Catalysed by nicotinamide-nucleotide amidase: D364_15455.
* Nicotinamide D-ribonucleotide => Nicotinamide-beta-riboside. Nicotinamide D-ribonucleotide + H2O <=> Nicotinamide-beta-riboside + Orthophosphate (R02323, EC 3.1.3.5). Catalysed by 5'-nucleotidase: D364_03645; 5'/3'-nucleotidase: surE; 5'-nucleotidase / UDP-sugar diphosphatase: ushA.
* Nicotinamide-beta-riboside <=> Nicotinamide. Nicotinamide-beta-riboside + Orthophosphate <=> Nicotinamide + alpha-D-Ribose 1-phosphate (R02294, EC 2.4.2.1). Catalysed by purine-nucleoside phosphorylase: deoD.
* Nicotinamide-beta-riboside => Nicotinamide D-ribonucleotide. ATP + Nicotinamide-beta-riboside <=> ADP + Nicotinamide D-ribonucleotide (R02324, EC 2.7.1.22). Catalysed by HTH-type transcriptional regulator, transcriptional repressor of NAD biosynthesis genes: D364_24720.

Modules complete in this genome
* NAD biosynthesis, aspartate => quinolinate => NAD (M00115)
